AGORA2 Helicobacter pylori 51: Terpenoid backbone biosynthesis
Organism: Helicobacter pylori 51
14 reactions and 9 genes.
Reactions are grouped by the subsystem they have in other AGORA2 strains.

reaction | equation | compartment | EC | gene rule | PMID
1-deoxy-D-xylulose 5-phosphate synthase | Glyceraldehyde 3-phosphate + H+ + Pyruvate → CO2 + 1-deoxy-D-xylulose 5-phosphate | cytoplasm | 4.1.3.37 | 290847.5.384.peg | -
1-deoxy-D-xylulose reductoisomerase, reversible | 1-deoxy-D-xylulose 5-phosphate + H+ + NADPH ⇌ 2-C-methyl-D-erythritol 4-phosphate + NADP+ | cytoplasm | 1.1.1.267 | KHP_RS01155 or WP_000260830.1 | -
2-C-methyl-D-erythritol 4-phosphate cytidylyltransferase | 2-C-methyl-D-erythritol 4-phosphate + CTP + H+ → 4-(cytidine 5-diphospho)-2-C-methyl-D-erythritol + Diphosphate | cytoplasm | 2.7.7.60 | KHP_RS02210 | -
4-(cytidine 5-diphospho)-2-C-methyl-D-erythritol kinase | 4-(cytidine 5-diphospho)-2-C-methyl-D-erythritol + ATP → 2-phospho-4-(cytidine 5-diphospho)-2-C-methyl-D-erythritol + ADP + H+ | cytoplasm | 2.7.1.148 | KHP_RS06875 | -
2-C-methyl-D-erythritol 2,4-cyclodiphosphate synthase | 2-phospho-4-(cytidine 5-diphospho)-2-C-methyl-D-erythritol → 2-C-methyl-D-erythritol 2,4-cyclodiphosphate + CMP | cytoplasm | 4.6.1.12 | KHP_RS02210 | -
2C-methyl-D-erythritol 2,4 cyclodiphosphate dehydratase | 2-C-methyl-D-erythritol 2,4-cyclodiphosphate + NADH → 1-hydroxy-2-methyl-2-(E)-butenyl 4-diphosphate + H2O + NAD+ | cytoplasm | 1.17.7.1 | KHP_RS03630 | -
1-hydroxy-2-methyl-2-(E)-butenyl 4-diphosphate reductase (dmpp) | 1-hydroxy-2-methyl-2-(E)-butenyl 4-diphosphate + H+ + NADH → Dimethylallyl diphosphate + H2O + NAD+ | cytoplasm | 1.17.1.2 | KHP_RS05070 or WP_000403585.1 | -
4-hydroxy-3-methylbut-2-enyl diphosphate reductase (NADP), reversible | 1-hydroxy-2-methyl-2-(E)-butenyl 4-diphosphate + H+ + NADPH ⇌ Dimethylallyl diphosphate + H2O + NADP+ | cytoplasm | 1.17.1.2 | KHP_RS05070 or WP_000403585.1 | -
dimethylallyl-diphosphate:leachianone-G 2-dimethylallyltransferase | Dimethylallyl diphosphate + Leachianone G ⇌ Diphosphate + Sophoraflavanone G | cytoplasm | - | KHP_RS06730 | -
1-hydroxy-2-methyl-2-(E)-butenyl 4-diphosphate reductase (ipdp) | 1-hydroxy-2-methyl-2-(E)-butenyl 4-diphosphate + H+ + NADH → H2O + Isopentenyl diphosphate + NAD+ | cytoplasm | 1.17.1.2 | WP_000403585.1 or KHP_RS05070 | -
all-trans-Heptaprenyltransferase | all-trans-Heptaprenyl diphosphate + Isopentenyl diphosphate → all-trans-Octaprenyl diphosphate + Diphosphate | cytoplasm | 2.5.1.90 | - | -
trans-hexaprenyltranstransferase | all-trans-Hexaprenyl diphosphate + Isopentenyl diphosphate → all-trans-Heptaprenyl diphosphate + Diphosphate | cytoplasm | 2.5.1.30 | - | -
Hexaprenyl-pyrophosphate-synthase | Farnesyl diphosphate + 3 Isopentenyl diphosphate → all-trans-Hexaprenyl diphosphate + 3 Diphosphate | cytoplasm | 2.5.1.83 | - | -
isopentenyl-diphosphateNAD(P)+ oxidoreductase | 1-hydroxy-2-methyl-2-(E)-butenyl 4-diphosphate + H+ + NADPH → H2O + Isopentenyl diphosphate + NADP+ | cytoplasm | 1.17.1.2 | WP_000403585.1 or KHP_RS05070 | -